Fatty acid synthesis in an organism or community that the file does not name
Subsystem of SRR9275513.asm1 (Gibbons-Lab/2021_microbiome_course_data), a genome-scale metabolic model of an organism or community that the file does not name. It holds 4 reactions and 1 gene.
The model file names no subsystems; reactions are grouped by the subsystem or pathway that their identifiers have in BiGG, VMH, KEGG or MetaCyc, so a group may be only a fragment of its pathway.

1. Fatty acid biosynthesis (n-C14:1) (FASC141ACP)
   Dodecanoyl-ACP (n-C12:0ACP) + 2 H+ + Malonyl-[acyl-carrier protein] + Nicotinamide adenine dinucleotide phosphate - reduced -> Acyl carrier protein + CO2 + H2O + Nicotinamide adenine dinucleotide phosphate + Cis-tetradec-7-enoyl-[acyl-carrier protein] (n-C14:1)  (cytosol)

2. B-ketoacyl synthetase (octadecanoate) (KAS13), EC 2.3.1.41
   Acetyl-CoA + 23 H+ + 8 Malonyl CoA + 16 Nicotinamide adenine dinucleotide phosphate - reduced -> 8 CO2 + 9 Coenzyme A + 7 H2O + 16 Nicotinamide adenine dinucleotide phosphate + Octadecanoate (n-C18:0)  (cytosol)
   Genes: k141_51_68

3. B-ketoacyl synthetase (n-C18:1) (KAS17)
   Acetyl-CoA + 22 H+ + 8 Malonyl CoA + 15 Nicotinamide adenine dinucleotide phosphate - reduced -> 8 CO2 + 9 Coenzyme A + 7 H2O + 15 Nicotinamide adenine dinucleotide phosphate + Octadecenoate (n-C18:1)  (cytosol)
   Genes: k141_51_68

4. B-ketoacyl synthetase (n-C16:1) (KAS7)
   Acetyl-CoA + 19 H+ + 7 Malonyl CoA + 13 Nicotinamide adenine dinucleotide phosphate - reduced -> 7 CO2 + 8 Coenzyme A + 6 H2O + Hexadecenoate (n-C16:1) + 13 Nicotinamide adenine dinucleotide phosphate  (cytosol)
   Genes: k141_51_68